Pathway: Ascorbate and aldarate metabolism - Halomonas sp. MS1
KEGG pathway hams00053
Organism: Halomonas sp. MS1 (Prokaryotes > Bacteria > other Gammaproteobacteria > Halomonas)
Derived from the reference map by orthology, which does not show that the pathway is active here.
Only part of this genome's gene assignments is listed here.
Class: Metabolism > Carbohydrate metabolism

Reactions:
  UDP-glucuronate <=> UDP-D-galacturonate (R01385, EC 5.1.3.6). Catalysed by UDP-glucuronate 4-epimerase: NF683_18170.

Modules complete in this genome:
  UDP-GlcA/GalA biosynthesis, UDP-Glc => UDP-GlcA => UDP-GalA (M00999)
